One subsystem of bin20.fa_assembly.RAST.mdl (vicru93/Community-scale-metabolic-modelling-in-AD), a genome-scale metabolic model of an organism or community that the file does not name: 5 reactions and 6 genes.
The model file names no subsystems; reactions are grouped by the subsystem or pathway that their identifiers have in BiGG, VMH, KEGG or MetaCyc, so a group may be only a fragment of its pathway.

- NADH + H+ + 2-Demethylmenaquinone 8 => NAD + 2-Demethylmenaquinol 8 in the cytosol. quinone reductase (EC 1.6.5.3, 1.6.5.2), encoded by bin20.fa_assembly.RAST.CDS.2481_mRNA and bin20.fa_assembly.RAST.CDS.2481. MetaNetX MNXR101876.
- ATP + PPi + H+ <=> ADP + Triphosphate in the cytosol. polyphosphate kinase (EC 2.7.4.1), encoded by bin20.fa_assembly.RAST.CDS.3763_mRNA and bin20.fa_assembly.RAST.CDS.3763. MetaNetX MNXR103113.
- H+ [extracellular space] + Nitrate [cytosol] + Ubiquinol-8 [cytosol] => H2O [cytosol] + Nitrite [cytosol] + Ubiquinone-8 [cytosol]. Nitrate reductase (Ubiquinol-8) (periplasm) (EC 1.7.99.4), encoded by bin20.fa_assembly.RAST.CDS.2148_mRNA and bin20.fa_assembly.RAST.CDS.2148. MetaNetX MNXR101986.
- NADH + H+ + Menaquinone 8 => NAD + Menaquinol 8 in the cytosol. NADH dehydrogenase (menaquinone-8 & 0 protons) (EC 1.6.5.3), encoded by bin20.fa_assembly.RAST.CDS.2481_mRNA and bin20.fa_assembly.RAST.CDS.2481. MetaNetX MNXR101863.
- H+ [extracellular space] + Nitrate [cytosol] + Menaquinol 8 [cytosol] => H2O [cytosol] + Nitrite [cytosol] + Menaquinone 8 [cytosol]. Nitrate reductase (Menaquinol-8) (periplasm), encoded by bin20.fa_assembly.RAST.CDS.2148_mRNA and bin20.fa_assembly.RAST.CDS.2148. MetaNetX MNXR101988.

Subsystem: Oxidative Phosphorylation